AGORA2 Escherichia coli FRIK1990: Xenobiotics metabolism
Organism: Escherichia coli FRIK1990
38 reactions and 43 genes.

reaction | equation | compartment | EC | gene rule | PMID
AMMCL: 2-Aryl-2-methylmalonate carboxy-lyase | 2-Aryl-2-methylmalonate + H+ <=> 2-Arylpropionate + CO2 | cytosol | - | ECFRIK1990_RS17170 or WP_001283490.1 | -
APOR: alcophosphamide:NAD+ oxidoreductase | Aldophosphamide + H+ + NADH <=> Alcophosphamide + NAD+ | cytosol | - | ECFRIK1990_RS27560 or ECFRIK1990_RS01965 or ECFRIK1990_RS23610 or ECFRIK1990_RS10800 or ECFRIK1990_RS08985 | -
CBZALDDH: 2-carboxybenzaldehyde dehydrogenase | H2O + NAD+ + o-Formylbenzoic acid <=> 2 H+ + NADH + Phthalate | cytosol | - | ECFRIK1990_RS22610 or WP_000799956.1 | -
CHAOR: Cyclohexylamine:oxygen oxidoreductase (deaminating) | Cyclohexylamine + H2O + O2 => Cyclohexanone + Hydrogen peroxide + Ammonium | cytosol | - | ECFRIK1990_RS18195 or WP_001094279.1 | -
HCHACHL: (1-Hydroxycyclohexan-1-yl)acetyl-CoA cyclohexanone-lyase | (1-Hydroxycyclohexan-1-yl)acetyl-CoA <=> Acetyl-CoA + Cyclohexanone + H+ | cytosol | - | WP_001013510.1 or ECFRIK1990_RS02105 | -
CHDAH: cyclohexane-1,2-dione acylhydrolase (decyclizing) | 6-Oxohexanoate + H+ <=> Cyclohexan-1,2-dione + H2O | cytosol | - | ECFRIK1990_RS15680 | -
CIAH: cyclic-imide amidohydrolase (decyclicizing) | H2O + 2,5-Pyrroledione <=> H+ + Maleamate | cytosol | - | WP_001450709.1 | -
CLCMBCT: cis-2-Chloro-4-carboxymethylenebut-2-en-1,4-olide cis-trans-isomerase | cis-2-Chlorodienelactone <=> trans-2-Chlorodienelactone | cytosol | - | WP_001303591.1 or ECFRIK1990_RS15675 | -
CLPOR: cis-3-Chloro-2-propene-1-ol:NAD+ oxidoreductase | cis-3-Chloro-2-propene-1-ol + NAD+ <=> cis-3-Chloroallyl aldehyde + H+ + NADH | cytosol | - | ECFRIK1990_RS10800 or ECFRIK1990_RS08985 or ECFRIK1990_RS27560 or ECFRIK1990_RS01965 or ECFRIK1990_RS23610 | -
CSPRNAH: Cephalosporin-C acetylhdrolase | Cephalosporin C + H2O <=> Acetate + Deacetylcephalosporin C + H+ | cytosol | - | WP_072140340.1 | -
DCMTHCL: Dichloromethane chloride-lyase (chloride-hydrolysing) | Dichloromethane + H2O <=> 2 Hydrochloric Acid + formaldehyde | cytosol | - | ECFRIK1990_RS20780 or ECFRIK1990_RS25030 or WP_000281680.1 | -
FALDOR: formaldehyde:NAD+ oxidoreductase (mycothiol-formylating) | formaldehyde + Mycothiol + NAD+ <=> H+ + NADH + S-Formylmycothiol | cytosol | - | ECFRIK1990_RS22610 or WP_000799956.1 | -
DHFUAH: 5,6-dihydro-5-fluorouracil amidohydrolase | 5,6-Dihydro-5-fluorouracil + H2O <=> alpha-Fluoro-beta-ureidopropionic acid + H+ | cytosol | - | ECFRIK1990_RS28405 or ECFRIK1990_RS27000 | -
DOFCAH: 5-deoxy-5-fluorocytidine aminohydrolase | 5-Deoxy-5-fluorocytidine + H2O + H+ <=> 5-Deoxy-5-fluorouridine + Ammonium | cytosol | - | ECFRIK1990_RS03040 | -
FASPIH: N-Formimino-L-aspartate iminohydrolase | H2O + N-Formimino-L-aspartate <=> N-Formyl-L-aspartate + Ammonium | cytosol | - | ECFRIK1990_RS02975 | -
FDOUPT: ATP:5-fluorodeoxyuridine 5-phosphotransferase | 5-Fluorodeoxyuridine + ATP <=> 5-Fluorodeoxyuridine monophosphate + ADP | cytosol | - | WP_001173673.1 | -
FUDNPT: ATP:5-fluorouridine 5-phosphotransferase | 5-Fluorouridine + ATP <=> 5-Fluorouridine monophosphate + ADP | cytosol | - | ECFRIK1990_RS19330 or WP_000808390.1 | -
FUMNPRT: 5-fluorouridine monophosphate:diphosphate phospho-alpha-D-ribosyl-transferase | 5-Fluorouracil + H+ + 5-Phospho-alpha-D-ribose 1-diphosphate <=> 5-Fluorouridine monophosphate + Diphosphate | cytosol | - | WP_000334221.1 or ECFRIK1990_RS16555 | -
GEMPPT: ATP:guanidinoethyyl-methyl-phosphate phosphotransferase | ATP + Guanidinoethyl methyl phosphate <=> ADP + H+ + N-Phosphoguanidinoethyl methyl phosphate | cytosol | - | ECFRIK1990_RS17785 or WP_000529576.1 | -
HAPHM: 3-(hydroxyamino)phenol hydroxymutase | 3-Hydroxyaminophenol <=> Aminohydroquinone | cytosol | - | WP_010904532.1 | -
HBZLFCL: 4-Hydroxybenzoylformate carboxy-lyase | 4-Hydroxybenzoylformate + H+ <=> 4-Hydroxybenzaldehyde (iJN746) + CO2 | cytosol | - | ECFRIK1990_RS13045 | -
HMR_7038: Trichloroethanol:NAD+ Oxidoreductase | Chloral Hydrate + H+ + NADH => Trichloroethanol + H2O + NAD+ | cytosol | 1.1.1.1 | ECFRIK1990_RS08985 or ECFRIK1990_RS10800 or ECFRIK1990_RS23610 or ECFRIK1990_RS27560 or ECFRIK1990_RS01965 | -
HMSALDOR: 4-Hydroxymethylsalicylaldehyde: NAD+ Oxidoreductase | 2-Hydroxy-4-hydroxymethyl-benzaldehyde + H2O + NAD+ <=> 4-Hydroxymethylsalicylate + 2 H+ + NADH | cytosol | - | WP_000799956.1 or ECFRIK1990_RS22610 | -
HNALDOR: 1-Hydroxy-2-naphthaldehyde: NAD+ Oxidoreductase | 1-Hydroxy-2-naphthaldehyde + H2O + NAD+ <=> 1-Hydroxy-2-naphthoate + 2 H+ + NADH | cytosol | - | ECFRIK1990_RS22610 or WP_000799956.1 | -
HOCHCCOAH: 2-hydroxy-6-oxocyclohexane-1-carbonyl-CoA hydrolase (decyclizing) | 6-Oxo-2-hydroxycyclohexane-1-carboxyl-CoA + H2O <=> 3-Hydroxypimelyl-CoA + H+ | cytosol | - | ECFRIK1990_RS15775 or ECFRIK1990_RS02120 or WP_000419031.1 | -
HPTHOOR: 4-hydroxy-5-phenyltetrahydro-1,3-oxazin-2-one:NAD+ oxidoreductase | 4-Hydroxy-5-phenyltetrahydro-1,3-oxazin-2-one + NAD+ <=> 5-Phenyl-1,3-oxazinane-2,4-dione + H+ + NADH | cytosol | - | ECFRIK1990_RS08985 or ECFRIK1990_RS10800 or ECFRIK1990_RS23610 or ECFRIK1990_RS27560 or ECFRIK1990_RS01965 | -
IPBET: 3-Isopropylbut-3-enoyl-CoA thioesterase | 3-Isopropylbut-3-enoyl-CoA + H2O <=> 3-Isopropylbut-3-enoic acid + CoA + 2 H+ | cytosol | - | WP_000419031.1 or ECFRIK1990_RS02120 or ECFRIK1990_RS15775 | -
KCHCCOAH: 2-Ketocyclohexane-1-carboxyl-CoA Hydrolase | 2-Oxocyclohexane-1-carbonyl-CoA + H2O <=> 2 H+ + Pimeloyl-CoA | cytosol | - | WP_000419031.1 or ECFRIK1990_RS02120 or ECFRIK1990_RS15775 | -
MDOCPPT: ATP:5-methyldeoxycytidine-5-phosphate phosphotransferase | ATP + Deoxy-5-methylcytidylate <=> 5-Methyldeoxycytidine diphosphate + ADP | cytosol | - | WP_000224573.1 | -
MSALDOR: 3-Methylsalicylaldehyde: NAD+ Oxidoreductase | H2O + 2-Hydroxy-3-methylbenzaldehyde + NAD+ <=> 3-Methylsalicylate + 2 H+ + NADH | cytosol | - | ECFRIK1990_RS22610 or WP_000799956.1 | -
NPTHALDOR: 1-Naphthaldehyde: NAD+ Oxidoreductase | 1-Naphthaldehyde + H2O + NAD+ <=> alpha-Naphthoic acid + 2 H+ + NADH | cytosol | - | WP_000799956.1 or ECFRIK1990_RS22610 | -
NPTHLTOR: 2-Naphthaldehyde: NAD+ Oxidoreductase | 2-Naphthaldehyde + H2O + NAD+ <=> beta-Naphthoic acid + 2 H+ + NADH | cytosol | - | ECFRIK1990_RS22610 or WP_000799956.1 | -
PCNH: Penicillin hydrolase | H2O + Penicillin <=> H+ + Penicilloic acid | cytosol | - | ECFRIK1990_RS28405 or ECFRIK1990_RS27000 | -
PNCLNH: Penicillin G Hydrolase | H2O + Penicillin G => Benzylpenicilloic acid + H+ | cytosol | - | ECFRIK1990_RS27000 or ECFRIK1990_RS28405 | -
PPDMCOR: 2-phenyl-1,3-propanediol monocarbamate:NAD+ oxidoreductase | 2-Phenyl-1,3-propanediol monocarbamate + NAD+ <=> 3-Carbamoyl-2-phenylpropionaldehyde + H+ + NADH | cytosol | - | ECFRIK1990_RS10800 or ECFRIK1990_RS08985 or ECFRIK1990_RS27560 or ECFRIK1990_RS01965 or ECFRIK1990_RS23610 | -
TCLPOR: trans-3-Chloro-2-propene-1-ol:NAD+ oxidoreductase | NAD+ + trans-3-Chloro-2-propene-1-ol <=> H+ + NADH + trans-3-Chloroallyl aldehyde | cytosol | - | ECFRIK1990_RS27560 or ECFRIK1990_RS01965 or ECFRIK1990_RS23610 or ECFRIK1990_RS10800 or ECFRIK1990_RS08985 | -
TIMNPOR: 6-thioinosine 5-monophosphate:NAD+ oxidoreductase | 6-Thioinosine 5-monophosphate + H2O + NAD+ <=> 6-Thioxanthine 5-monophosphate + H+ + NADH | cytosol | - | WP_001299507.1 | -
VMCNPT: ATP:viomycin O-phosphotransferase | ATP + Viomycin <=> ADP + H+ + O-Phosphoviomycin | cytosol | - | ECFRIK1990_RS26330 or ECFRIK1990_RS06860 or WP_000002907.1 or WP_000024297.1 | -

Genes: ECFRIK1990_RS17170, WP_001283490.1, ECFRIK1990_RS27560, ECFRIK1990_RS01965, ECFRIK1990_RS23610, ECFRIK1990_RS10800, ECFRIK1990_RS08985, ECFRIK1990_RS22610, WP_000799956.1, ECFRIK1990_RS18195, WP_001094279.1, ECFRIK1990_RS15680, WP_001450709.1, WP_001303591.1, ECFRIK1990_RS15675, WP_072140340.1, ECFRIK1990_RS20780, ECFRIK1990_RS25030, WP_000281680.1, ECFRIK1990_RS28405, ECFRIK1990_RS27000, ECFRIK1990_RS03040, ECFRIK1990_RS02975, WP_001173673.1, ECFRIK1990_RS19330, WP_000808390.1, WP_000334221.1, ECFRIK1990_RS16555, ECFRIK1990_RS17785, WP_000529576.1, WP_010904532.1, ECFRIK1990_RS13045, WP_001013510.1, ECFRIK1990_RS02105, ECFRIK1990_RS15775, ECFRIK1990_RS02120, WP_000419031.1, WP_000224573.1, WP_001299507.1, ECFRIK1990_RS26330, ECFRIK1990_RS06860, WP_000002907.1, WP_000024297.1